One subsystem of Lactobacillus rhamnosus 2166 (Tjmoutinho/Lactobacillus), a genome-scale metabolic model of Lacticaseibacillus rhamnosus: 6 reactions and 5 genes.
The model file names no subsystems; reactions are grouped by the subsystem or pathway that their identifiers have in BiGG, VMH, KEGG or MetaCyc, so a group may be only a fragment of its pathway.

1. D-erythrose 4-phosphate:NAD+ oxidoreductase, EC 1.2.1.72
   H2O + NAD + D-Erythrose4-phosphate → NADH + 2 H+ + 4-Phosphoerythronate  (cytosol)
   Genes: 1381116_._3_._peg_._2760

2. ATP:pyridoxal 5'-phosphotransferase, EC 2.7.1.35
   ATP + Pyridoxal ⇌ ADP + Pyridoxal phosphate + H+  (cytosol)
   Genes: 1381116_._3_._peg_._1015 or (1381116_._3_._peg_._2407 or 1381116_._3_._peg_._2408)

3. O-Phospho-4-hydroxy-L-threonine phospho-lyase (adding water), EC 4.2.3.1
   H2O + 4-(Phosphonooxy)-threonine → Phosphate + 4-Hydroxy-L-threonine  (cytosol)
   Genes: 1381116_._3_._peg_._2409

4. ATP:pyridoxine 5'-phosphotransferase, EC 2.7.1.-, 2.7.1.35
   ATP + Pyridoxol ⇌ ADP + H+ + Pyridoxine phosphate  (cytosol)
   Genes: 1381116_._3_._peg_._1015 or (1381116_._3_._peg_._2407 or 1381116_._3_._peg_._2408)

5. ATP:pyridoxal 5'-phosphotransferase, EC 2.7.1.35
   ATP + PM ⇌ ADP + H+ + Pyridoxamine phosphate  (cytosol)
   Genes: 1381116_._3_._peg_._1015 or (1381116_._3_._peg_._2407 or 1381116_._3_._peg_._2408)

6. Pyridoxal 5-phosphate synthase
   L-Glutamine + Glyceraldehyde3-phosphate + D-Ribulose5-phosphate → 3 H2O + Phosphate + Pyridoxal phosphate + L-Glutamate + H+  (cytosol)

Subsystem: Vitamin B6 metabolism